Selenocompound metabolism in an organism or community that the file does not name
Subsystem of workspaceFinalTests12thSep (franciscozorrilla/Chalmers-iGEM2018), a genome-scale metabolic model of an organism or community that the file does not name. It holds 9 reactions and 16 genes.

1. sulfate adenylyltransferase (r_1025), EC 2.7.7.4
   ATP + H+ + sulphate => 5'-adenylyl sulfate + diphosphate  (system)
   Genes: KQC42964.1
   Note: Reaction included by getModelFromHomology

2. thioredoxin reductase (NADPH) (r_1038), EC 1.8.1.7, 1.8.1.9
   H+ + NADPH + TRX1 disulphide => NADP(+) + TRX1  (system)
   Genes: (KQC44645.1 and KQC42167.1) or (KQC45205.1 and KQC40540.1) or (KQC45205.1 and KQC43469.1) or KQC43469.1 or KQC43692.1 or KQC44645.1
   Note: Reaction included by getModelFromHomology

3. 5-methyltetrahydropteroyltriglutamate-homocysteine S-methyltransferase (r_0085), EC 2.1.1.14
   5-methyltetrahydropteroyltri-L-glutamic acid + L-homocysteine => L-methionine + tetrahydropteroyltri-L-glutamic acid  (system)
   Genes: KQC44406.1
   Note: Reaction included by getModelFromHomology

4. methionyl-tRNA synthetase (r_0729), EC 6.1.1.10
   ATP + L-methionine + tRNA(Met) => AMP + diphosphate + Met-tRNA(Met)  (system)
   Genes: KQC43643.1 or KQC43725.1
   Note: Reaction included by getModelFromHomology

5. cystathionine b-lyase (r_0308), EC 4.4.1.8
   H2O + L-cystathionine => ammonium + L-homocysteine + pyruvate  (system)
   Genes: KQC44037.1 or KQC44105.1
   Note: Reaction included by getModelFromHomology

6. methionine synthase (r_0727), EC 2.1.1.14
   5-methyltetrahydrofolate + L-homocysteine => H+ + L-methionine + THF  (system)
   Genes: KQC44406.1
   Note: Reaction included by getModelFromHomology

7. cystathionine g-lyase (r_0310), EC 4.4.1.1
   H2O + L-cystathionine => 2-oxobutanoate + ammonium + L-cysteine  (system)
   Genes: KQC45748.1
   Note: Reaction included by getModelFromHomology

8. cystathionine gamma-synthase (r_0311), EC 2.5.1.48
   L-cysteine + O-acetyl-L-homoserine => acetate + H+ + L-cystathionine  (system)
   Genes: KQC41692.1 or KQC42079.1 or KQC42858.1
   Note: Reaction included by getModelFromHomology

9. O-succinylhomoserine lyase (L-cysteine) (r_0815), EC 4.4.1.1
   L-cysteine + O-succinyl-L-homoserine <=> H+ + L-cystathionine + succinate  (system)
   Genes: KQC41692.1 or KQC42079.1 or KQC42858.1 or KQC45748.1
   Note: Reaction included by getModelFromHomology